AGORA2 Streptococcus mutans ST1: Exchange/demand reaction
Organism: Streptococcus mutans ST1
170 reactions and 125 genes.

reaction | equation | compartment | EC | gene rule | PMID
DM_atp_c_: Demand for ATP, Cytosolic | ATP + H2O -> ADP + H+ + phosphate | cytosol | - | - | -
dreplication: DNA replication | -> DNA replication | cytosol | - | SMU83_RS07920 and SMU83_RS02715 and SMU83_RS03465 and (WP_002262562.1 or SMU83_RS07555) and (I6L88_RS00510 or I6L88_RS00115 or SMU83_RS08790) and (WP_002262561.1 or SMU83_RS07550) and SMU83_RS02480 and SMU83_RS04055 and SMU83_RS04130 and SMU83_RS05205 and SMU83_RS07785 and unknown gene and SMU83_RS07165 and SMU83_RS08140 and (dnaA or SMU83_RS03460) and (SMU83_RS04945 or WP_002273633.1 or WP_002263167.1) and (SMU83_RS0109590 or WP_024782235.1) and (topA or SMU83_RS05410) and SMU83_RS02490 and SMU83_RS04720 and (WP_011074585.1 or SMU83_RS03795) and SMU83_RS07310 and unknown gene | -
pbiosynthesis: Protein biosynthesis | -> Protein biosynthesis | cytosol | - | SMU83_RS03860 and SMU83_RS05605 and SMU83_RS01400 and SMU83_RS04420 and SMU83_RS06400 and SMU83_RS04400 and SMU83_RS04395 and SMU83_RS01990 and SMU83_RS04445 and SMU83_RS03320 and SMU83_RS04335 and SMU83_RS04440 and SMU83_RS08890 and SMU83_RS00640 and SMU83_RS04365 and SMU83_RS00305 and SMU83_RS08785 and SMU83_RS04405 and SMU83_RS07005 and SMU83_RS04375 and SMU83_RS02760 and SMU83_RS04430 and SMU83_RS06660 and SMU83_RS03235 and SMU83_RS04450 and SMU83_RS01670 and SMU83_RS06665 and SMU83_RS04635 and SMU83_RS08240 and SMU83_RS08955 and SMU83_RS04325 and SMU83_RS07325 and SMU83_RS04410 and SMU83_RS00635 and (SMU83_RS02755 or SMU83_RS03310) and SMU83_RS06870 and SMU83_RS04415 and SMU83_RS05950 and (SMU83_RS08050 or SMU83_RS02775 or SMU83_RS02165) and SMU83_RS08795 and SMU83_RS04455 and SMU83_RS02190 and SMU83_RS04900 and SMU83_RS09090 and SMU83_RS03325 and SMU83_RS04850 and (SMU83_RS03510 or WP_002282748.1) and SMU83_RS04345 and SMU83_RS09085 and SMU83_RS05600 and (fmt or SMU83_RS05210) and SMU83_RS05790 and SMU83_RS02970 and SMU83_RS04465 and SMU83_RS02215 and SMU83_RS04425 and SMU83_RS02235 and SMU83_RS04495 and SMU83_RS06415 and SMU83_RS06570 and SMU83_RS04435 and SMU83_RS06860 and SMU83_RS04380 and SMU83_RS04390 and SMU83_RS03315 and SMU83_RS06520 and SMU83_RS04340 and SMU83_RS07315 and SMU83_RS04370 and SMU83_RS04460 and SMU83_RS04385 and SMU83_RS06315 and SMU83_RS02770 and SMU83_RS07940 and unknown gene and SMU83_RS00430 and SMU83_RS04630 | -
rtranscription: RNA transcription | -> RNA transcription | cytosol | - | unknown genes and SMU83_RS07295 and SMU83_RS02005 and (rnc or SMU83_RS07305) and SMU83_RS09265 and SMU83_RS07290 and (SMU83_RS06550 or WP_002282597.1) and SMU83_RS04330 and SMU83_RS01660 and SMU83_RS01655 and SMU83_RS06990 and SMU83_RS09540 | -
Boundary reactions, cytosol, leaves the system: 2-(Hydroxymethyl)phenol; 5-Methylthio-D-ribose; S-Adenosyl-4-methylthio-2-oxobutanoate; Hydroquinone; teichuronic acid (GlcA + GalNac, 45 repeating unit).
Boundary reactions, cytosol, both ways: 4,5-dihydroxy-2,3-pentanedione; Produced biomass; Peptidoglycan polymer (n-1 subunits).
Boundary reactions, extracellular space, both ways: 4-Aminobenzoate; 4-Amino-5-hydroxymethyl-2-methylpyrimidine; 7-Aminoclonazepam; chenodeoxycholate; L-cysteate(1-); Acetate; Acetaldehyde; N-acetyl-D-glucosamine; (R)-Acetoin; Adenine; Adenosylcobalamin; L-alanine; L-alanyl-L-aspartate; L-alanyl-L-glutamine; L-alanyl-L-glutamate; L-alanylglycine; L-alanyl-L-histidine; L-alanyl-L-leucine; L-alanyl-L-threonine; 7-Amino Nitrozepam; L-arabinose; Arbutin; L-arginine; Arsenobetaine; L-aspartate; Biotin; butanesulfonate; benzoate; Benzamide; calcium(2+); Cadmium; cellobiose; L-cysteinylglycine; Chloramphenicol; Choline; Cholate; Choline sulfate; Citrate; Chloride; Carbon dioxide; Co2+; L-Carnitine; crotonobetaine; Cu2+; L-cysteine; Clonazepam; deoxycholic acid; Gemcitabine; 2,2-Difluorodeoxyuridine; glycochenodeoxycholate; Diacetyl; ethanesulfonate; Ethanol; Fe2+; Fe3+; Ferrichrome; Folate; Formate; D-Fructose; D-Galactose; galactitol; D-Glucosamine; gamma-butyrobetaine; glycolaldehyde; glycocholate; D-glucose; L-glutamine; L-glutamate; Glycine; Glycyl-L-asparagine; Glycyl-L-aspartate; glycine betaine; Gly-Cys; Glycyl-L-glutamine; Glycyl-L-glutamate; Glycylleucine; Glycyl-L-methionine; Glycylphenylalanine; Glycylproline; Glycyl-L-tyrosine; Guanine; proton; Water; Hydrogen sulfide; hexanesulfonate; Hg2+; L-histidine; L-isoleucine; Chicory inulin; Isethionic acid; potassium; Kestose (2 fru, 1 glc inulin-type fructo-oligosaccharide); Kestopentaose (4 fru, 1 glc inulin-type fructo-oligosaccharide); Kestotetraose (3 fru, 1 glc inulin-type fructo-oligosaccharide); L-lactate; Lactose; L-leucine; L-lysine; Maltose; Maltohexaose; maltotriose; D-Mannose; mannotriose (beta-1,4); Melibiose; D-Methionine; L-methionine; L-methionyl-L-alanine; L-methionine-R-sulfoxide; L-Methionine Sulfoxide; magnesium; Mn2+; D-Mannitol; 3-(n-Morpholino)Propanesulfonic Acid; methanesulfonate; Nicotinate; Nicotinamide; Nitrosochloramphenicol; Ammonium; NMN; Nitrazepam, Benzalin, Neozepam; O2; Lead; L-phenylalanine; Protoheme; hydrogenphosphate; Pimelate; (R)-Pantothenate; L-proline; Putrescine; Pyridoxamine; Pyridoxine; Ubiquinone-8; Raffinose; Riboflavin; Salicin; D-glucitol; L-serine; sulfate; Spermidine; starch, structure 1 (1,6-{7[1,4-Glc], 4[1,4-Glc]}); starch, structure 2 (1,6-{2[1,4-Glc], [1,4-Glc]}); Stachyose; Succinate; Sucrose; sulfoacetate; Taurine; taurocholate; taurochenodeoxycholate; Taurodeoxycholic acid; Thiamin.
Boundary reactions, extracellular space, both ways: L-threonine; Trehalose; L-tryptophan; L-tyrosine; uracil; L-valine; xylitol; Zinc.